One subsystem of AGORA2 Kluyvera cryocrescens L2, a genome-scale metabolic model of Kluyvera cryocrescens L2, version 2.01: 25 reactions and 15 genes.
Reactions are grouped by the subsystem they have in other AGORA2 strains.

1. Cobinamide adenyltransferase, EC 2.5.1.17
   ATP + Cobinamide + H+ <-> Adenosyl cobinamide + triphosphate(5-)  (cytoplasm)
   Genes: KP80_RS00740

2. Adenosyl cobinamide kinase, EC 2.7.1.156
   Adenosyl cobinamide + ATP -> Adenosyl cobinamide phosphate + ADP + H+  (cytoplasm)
   Genes: KP80_RS19430

3. Adenosyl cobinamide phosphate guanyltransferase, EC 2.7.1.156
   Adenosyl cobinamide phosphate + GTP + H+ -> Adenosine-GDP-cobinamide + Diphosphate  (cytoplasm)
   Genes: KP80_RS19430

4. Adenosylcobalamin 5-phosphate synthase, EC 3.1.3.73
   Adenosine-GDP-cobinamide + N1-(alpha-D-ribosyl)-5,6-dimethylbenzimidazole -> Adenosylcobalamin + GMP + H+  (cytoplasm)
   Genes: KP80_RS19435

5. Adenosyl cobinamide kinase (GTP), EC 2.7.1.156
   Adenosyl cobinamide + GTP -> Adenosyl cobinamide phosphate + GDP + H+  (cytoplasm)
   Genes: KP80_RS19430

6. precorrin-8X methylmutase, EC 5.4.1.2
   cobalt-precorrin 8 <-> Cobyrinate  (cytoplasm)
   Genes: KP80_RS02900

7. Oxygen Independent coproporphyrinogen-III oxidase, EC 1.3.99.22
   2 S-Adenosyl-L-methionine + Coproporphyrinogen III -> 2 CO2 + 2 5-Deoxyadenosine + 2 L-methionine + Protoporphyrinogen IX  (cytoplasm)
   Genes: KP80_RS13470

8. protoporphyrinogen oxidase (anaerobic), EC 1.3.3.4
   3 Fumarate + Protoporphyrinogen IX -> Protoporphyrin + 3 Succinate  (cytoplasm)
   Genes: KP80_RS12510

9. cob(I)yrinic acid a,c-diamide adenosyltransferase, EC 2.5.1.17
   ATP + Cob(I)yrinate a,c diamide + H+ -> Adenosyl cobyrinate diamide + triphosphate(5-)  (cytoplasm)
   Genes: KP80_RS00740

10. adenosylcobyric acid synthase (glutamine-hydrolysing), EC 6.3.5.10
   Adenosyl cobyrinate diamide + 4 ATP + 4 L-glutamine + 4 H2O -> adenosyl-cobyric acid + 4 ADP + 4 L-glutamate + 4 H+ + 4 phosphate  (cytoplasm)
   Genes: KP80_RS02970

11. adenosylcobinamide-phosphate synthase, EC 6.3.1.10
   adenosyl-cobyric acid + 1-Aminopropan-2-ol + ATP -> Adenosyl cobinamide + ADP + H+ + phosphate  (cytoplasm)
   Genes: KP80_RS02895

12. adenosylcobinamide-phosphate synthase, EC 6.3.1.10
   adenosyl-cobyric acid + D-1-Aminopropan-2-ol O-phosphate + ATP -> Adenosyl cobinamide phosphate + ADP + H+ + phosphate  (cytoplasm)
   Genes: KP80_RS02895

13. precorrin-3B C17-methyltransferase, EC 2.1.1.131
   S-Adenosyl-L-methionine + Precorrin 3B -> S-Adenosyl-L-homocysteine + 3 H+ + Precorrin 4  (cytoplasm)
   Genes: KP80_RS02930

14. S adenosyl L methionine precorrin 1 C methyltransferase
   S-Adenosyl-L-methionine + Precorrin 1 <-> S-Adenosyl-L-homocysteine + dihydrosirohydrochlorin  (cytoplasm)
   Genes: KP80_RS06660

15. S adenosyl L methionine uroporphyrinogen III C methyltransferase
   S-Adenosyl-L-methionine + Uroporphyrinogen III <-> S-Adenosyl-L-homocysteine + H+ + Precorrin 1  (cytoplasm)
   Genes: KP80_RS06660

16. precorrin-2 C20-methyltransferase, EC 2.1.1.130
   S-Adenosyl-L-methionine + dihydrosirohydrochlorin -> S-Adenosyl-L-homocysteine + H+ + Precorrin 3 A  (cytoplasm)
   Genes: KP80_RS02945

17. precorrin-4 C11-methyltransferase, EC 2.1.1.133
   S-Adenosyl-L-methionine + Precorrin 4 -> S-Adenosyl-L-homocysteine + H+ + Precorrin 5  (cytoplasm)
   Genes: KP80_RS02920

18. precorrin-8X methylmutase, EC 5.4.1.2
   H+ + Precorrin 8 -> Hydrogenobyrinate  (cytoplasm)
   Genes: KP80_RS02900

19. alpha-ribazole 5-phosphate phosphatase, EC 3.1.3.-
   N1-(5-Phospho-alpha-D-ribosyl)-5,6-dimethylbenzimidazole + H2O -> phosphate + N1-(alpha-D-ribosyl)-5,6-dimethylbenzimidazole  (cytoplasm)
   Genes: KP80_RS16875

20. sirohydrochlorin cobaltochelatase, irreversible, EC 4.99.1.3
   Co2+ + sirohydrochlorin -> cobalt-precorrin 2 + H+  (cytoplasm)
   Genes: KP80_RS02940

21. precorrin-2 C20-methyltransferase, EC 2.1.1.130
   S-Adenosyl-L-methionine + cobalt-precorrin 2 -> S-Adenosyl-L-homocysteine + cobalt-precorrin 3 + H+  (cytoplasm)
   Genes: KP80_RS02945

22. precorrin-3B C17-methyltransferase, EC 2.1.1.131
   S-Adenosyl-L-methionine + cobalt-precorrin 3 -> S-Adenosyl-L-homocysteine + cobalt-precorrin 4  (cytoplasm)
   Genes: KP80_RS02930

23. precorrin-4 C11-methyltransferase, EC 2.1.1.133
   S-Adenosyl-L-methionine + cobalt-precorrin 4 -> S-Adenosyl-L-homocysteine + cobalt-precorrin 5 + H+  (cytoplasm)
   Genes: KP80_RS02920

24. sirohydrochlorin ferrochelatase, EC 2.1.1.107, 1.3.1.76, 4.99.1.4
   Fe2+ + sirohydrochlorin -> 3 H+ + Siroheme  (cytoplasm)
   Genes: KP80_RS06660 or KP80_RS02940

25. threonine-phosphate decarboxylase, EC 4.1.1.81
   H+ + L-Threonine O-3-phosphate -> D-1-Aminopropan-2-ol O-phosphate + CO2  (cytoplasm)
   Genes: KP80_RS02880

Subsystem: Vitamin B12 metabolism